Bile acid metabolism in Rhodococcus equi ATCC 33707
Subsystem of AGORA 1.03 Rhodococcus equi ATCC 33707, a genome-scale metabolic model of Rhodococcus equi ATCC 33707. It holds 3 reactions and 4 genes.

1. 12-alpha hydroxysteroid dehydrogenase, NAD+ dependent, cholate specific (12aHSDHe)
   Cholate [extracellular space] + Nicotinamide adenine dinucleotide [cytosol] ⇌ 12-Dehydrocholate [extracellular space] + proton [cytosol] + Nicotinamide adenine dinucleotide - reduced [cytosol]
   Genes: 525370.3.peg.2079 or 525370.3.peg.455 or 525370.3.peg.519

2. 3-alpha hydroxysteroid dehydrogenase, NAD+ dependent, cholate specific (CA3aHSDHe)
   Cholate [extracellular space] + Nicotinamide adenine dinucleotide [cytosol] ⇌ 3-Dehydrocholate [extracellular space] + proton [cytosol] + Nicotinamide adenine dinucleotide - reduced [cytosol]
   Genes: 525370.3.peg.4536

3. 3-alpha hydroxysteroid dehydrogenase, NAD+ dependent, chenodeoxycholate specific (CDCA3aHSDHe)
   chenodeoxycholate [extracellular space] + Nicotinamide adenine dinucleotide [cytosol] ⇌ 3-Dehydrochenodeoxycholate [extracellular space] + proton [cytosol] + Nicotinamide adenine dinucleotide - reduced [cytosol]
   Genes: 525370.3.peg.4536